One subsystem of minNW_allOutput (diCenzo-GC/Tn-Core), a genome-scale metabolic model of an organism or community that the file does not name: 9 reactions.
The model file names no subsystems; reactions are grouped by the subsystem or pathway that their identifiers have in BiGG, VMH, KEGG or MetaCyc, so a group may be only a fragment of its pathway.

1. 3 Hydroxybutanoyl CoA NADP oxidoreductase, EC 1.1.1.36
   NADP + (R)-3-Hydroxybutanoyl-CoA <=> H+ + NADPH + Acetoacetyl-CoA  (cytosol)

2. hydrogen-peroxide:hydrogen-peroxide oxidoreductase, EC 1.11.1.21, 1.11.1.6
   2 H2O2 => 2 H2O + O2  (cytosol)

3. Hydroxypyruvate ketol-isomerase, EC 5.3.1.22
   Hydroxypyruvate <=> Tartronate semialdehyde  (cytosol)

4. Isocitrate glyoxylate-lyase, EC 4.1.3.1
   Isocitrate <=> Succinate + Glyoxalate  (cytosol)

5. Glycolate:NADP+ oxidoreductase, EC 1.1.1.26, 1.1.1.79
   NADP + Glycolate <=> H+ + NADPH + Glyoxalate  (cytosol)

6. Glyoxylate carboxy-lyase (dimerizing), EC 4.1.1.47
   H+ + 2 Glyoxalate => CO2 + Tartronate semialdehyde  (cytosol)

7. glycolaldehyde:NAD+ oxidoreductase, EC 1.2.1.21
   H2O + NAD + Glycolaldehyde => 2 H+ + NADH + Glycolate  (cytosol)

8. (S)-2-Hydroxy-acid:oxygen 2-oxidoreductase, EC 1.1.3.15
   O2 + Glycolate => H2O2 + Glyoxalate  (cytosol)

9. glycine synthase, EC 1.4.4.2, 1.8.1.4, 2.1.2.10
   Glycine + NAD + Tetrahydrofolate <=> CO2 + NADH + NH3 + 5-10-Methylenetetrahydrofolate  (cytosol)

Subsystem: Glyoxylate and dicarboxylate metabolism